Pathway: Nitrogen metabolism - Pantoea ananatis LMG 20103
KEGG pathway pam00910
Organism: Pantoea ananatis LMG 20103 (Prokaryotes > Bacteria > Enterobacteria > Pantoea)
Genes are placed on KEGG's reference pathway by orthology. The organism may not use every step.
Class: Metabolism > Energy metabolism

Assimilatory nitrate reduction, nitrate => ammonia (module M00531, complete in this genome)
1. Nitrate <=> Nitrite. Nitrite + Acceptor + H2O <=> Nitrate + Reduced acceptor (R00798, EC 1.7.99.-). Catalysed by assimilatory nitrate reductase catalytic subunit: nasA (PANA_1663).
2. Nitrite => Ammonia. Ammonia + 3 NAD+ + 2 H2O <=> Nitrite + 3 NADH + 3 H+ (R00787, EC 1.7.1.4). Catalysed by nitrite reductase [NAD(P)H]: nasB (PANA_1662). Alternatively: Ammonia + 3 NADP+ + 2 H2O <=> Nitrite + 3 NADPH + 3 H+ (R00789, EC 1.7.1.4). Catalysed by nitrite reductase [NAD(P)H]: nasB.

Further reactions
* Ammonia => L-Glutamine. ATP + L-Glutamate + Ammonia <=> ADP + Orthophosphate + L-Glutamine (R00253, EC 6.3.1.2). Catalysed by glutamine synthetase: glnA (PANA_3949).
* L-Glutamate <=> Ammonia. L-Glutamate + NAD+ + H2O <=> 2-Oxoglutarate + Ammonia + NADH + H+ (R00243, EC 1.4.1.3). Catalysed by glutamate dehydrogenase (NAD(P)+): gdhA (PANA_3966).
* L-Glutamate <=> Ammonia. L-Glutamate + NADP+ + H2O <=> 2-Oxoglutarate + Ammonia + NADPH + H+ (R00248, EC 1.4.1.13, 1.4.1.3). Catalysed by glutamate dehydrogenase (NAD(P)+): gdhA; glutamate synthase (NADPH) large chain: gltA (PANA_0418).
* L-Glutamine => L-Glutamate. 2 L-Glutamate + NADP+ <=> L-Glutamine + 2-Oxoglutarate + NADPH + H+ (R00114, EC 1.4.1.13). Catalysed by glutamate synthase (NADPH) large chain: gltA.
* CO2 => HCO3-. HCO3- + H+ <=> CO2 + H2O (R10092, EC 4.2.1.1). Catalysed by carbonic anhydrase: can (PANA_0761), cynT (PANA_1302), can (PANA_3445).

Other genes on the map
* nrtA (PANA_1659): NrtA [K15576]
* nrtB (PANA_1660): NrtB [K15577]
* nasD (PANA_1661): NasD [K15578; EC 7.3.2.4]

Modules complete in this genome
* Assimilatory nitrate reduction, nitrate => ammonia (M00531)
